Path2Models BMID000000140973: Glutathione metabolism
Organism: Allochromatium vinosum (strain ATCC 17899 / DSM 180 / NBRC 103801 / D)
10 reactions and 16 genes.
The model assigns no subsystems; reactions are grouped by the KEGG pathway of their KEGG reaction, so a group may be only a fragment of its pathway. Arrows are two-way because the pipeline did not curate directions.

1. 6-phospho-D-gluconate:NADP+ 2-oxidoreductase (decarboxylating) (MNXR2793_i), EC 1.1.1.-, 1.1.1.44
   CO(2) + D-ribulose 5-phosphate(2-) + NADPH ⇌ 6-phosphonatooxy-D-gluconate + NADP(+)  (intracellular)
   Genes: Alvin_1628 or MetaCyc_GCJK_1653_MONOMER
   KEGG R01528

2. D-glucose-6-phosphate:NADP+ 1-oxidoreductase (MNXR2456_i), EC 1.1.1.49
   H(+) + 6-O-phosphono-D-glucono-1,5-lactone + NADPH ⇌ NADP(+) + beta-D-glucose 6-phosphate(2-)  (intracellular)
   Genes: Alvin_2753 or MetaCyc_GCJK_2815_MONOMER
   KEGG R00835, R02736

3. Isocitrate:NADP+ oxidoreductase (decarboxylating) (MNXR31729_i), EC 1.1.1.42
   CO(2) + 2-oxoglutarate + NADPH ⇌ NADP(+) + isocitrate(3-)  (intracellular)
   Genes: Alvin_2218
   KEGG R00267

4. glutathione:NADP+ oxidoreductase (MNXR2826_i), EC 1.6.4.2, 1.8.1.7
   H(+) + glutathione disulfide(2-) + NADPH ⇌ NADP(+) + 2 glutathione  (intracellular)
   Genes: Alvin_1323 or MetaCyc_GCJK_1341_MONOMER
   KEGG R00115

5. glutathione:hydrogen-peroxide oxidoreductase (MNXR2828_i), EC 1.11.1.9
   hydrogen peroxide + 2 glutathione ⇌ glutathione disulfide(2-) + 2 H2O  (intracellular)
   Genes: Alvin_2032
   KEGG R00274

6. gamma-L-glutamyl-L-cysteine:glycine ligase (ADP-forming) (MNXR2832_i), EC 6.3.2.3
   H(+) + glutathione + ADP + phosphate ⇌ glycine + ATP + L-gamma-glutamyl-L-cysteinate(1-)  (intracellular)
   Genes: Alvin_0197 or MetaCyc_GCJK_204_MONOMER
   KEGG R00497

7. L-glutamate:L-cysteine gamma-ligase (ADP-forming) (MNXR32879_i), EC 6.3.2.2
   H(+) + L-gamma-glutamyl-L-cysteinate(1-) + ADP + phosphate ⇌ ATP + L-cysteine zwitterion + L-glutamate  (intracellular)
   Genes: Alvin_0800 or MetaCyc_GCJK_2596_MONOMER or MetaCyc_GCJK_811_MONOMER
   KEGG R00894

8. L-cysteinylglycine dipeptidase (MNXR718_i), EC 3.4.11.1, 3.4.11.2, 3.4.11.23, 3.4.13.-, 3.4.13.18, 3.4.13.3
   H2O + L-cysteinylglycine ⇌ glycine + L-cysteine zwitterion  (intracellular)
   Genes: Alvin_1024 or Alvin_0636
   KEGG R00899

9. R04951 (MNXR15854_i), EC 3.4.11.1, 3.4.11.2, 3.4.11.23, 3.4.13.-
   H2O + R-S-Cysteinylglycine ⇌ S-alkyl-L-cysteine + glycine  (intracellular)
   Genes: Alvin_1024 or Alvin_0636
   KEGG R04951

10. S-adenosylmethioninamine:putrescine 3-aminopropyltransferase (MNXR4892_i), EC 2.5.1.16
   H(+) + spermidine(3+) + 5'-S-methyl-5'-thioadenosine ⇌ putrescine + S-adenosylmethioninaminium  (intracellular)
   Genes: MetaCyc_GCJK_77_MONOMER
   KEGG R01920